Path2Models BMID000000140724: Polyketide sugar unit biosynthesis
Organism: Bacillus amyloliquefaciens subsp. plantarum CAU B946
4 reactions and 4 genes.
The model assigns no subsystems; reactions are grouped by the KEGG pathway of their KEGG reaction, so a group may be only a fragment of its pathway. Arrows are two-way because the pipeline did not curate directions.

1. dTDP-6-deoxy-L-talose:NADP+ 4-oxidoreductase, EC 1.1.1.133, 1.1.1.134
   H(+) + dTDP-4-dehydro-6-deoxy-L-mannose(2-) + NADPH ⇌ NADP(+) + dTDP-6-deoxy-beta-L-mannose  (intracellular)
   Genes: BACAU_3531

2. dTDP-4-dehydro-6-deoxy-D-glucose 3,5-epimerase, EC 5.1.3.13
   dTDP-4-dehydro-6-deoxy-L-mannose(2-) ⇌ dTDP-4-dehydro-6-deoxy-alpha-D-glucose  (intracellular)
   Genes: BACAU_3530

3. dTDPglucose 4,6-hydro-lyase, EC 4.2.1.46
   H2O + dTDP-4-dehydro-6-deoxy-alpha-D-glucose ⇌ dTDP-alpha-D-glucose  (intracellular)
   Genes: BACAU_3532

4. dTTP:alpha-D-glucose-1-phosphate thymidylyltransferase, EC 2.7.7.24, 2.7.7.33
   H(+) + diphosphate(3-) + dTDP-alpha-D-glucose ⇌ H(+) + dTTP(3-) + alpha-D-glucose 1-phosphate(2-)  (intracellular)
   Genes: BACAU_3533